Aminobenzoate degradation in Edwardsiella tarda C07-087
Subsystem of Path2Models BMID000000142259, a genome-scale metabolic model of Edwardsiella tarda C07-087. It holds 3 reactions and 7 genes.
The model assigns no subsystems; reactions are grouped by the KEGG pathway of their KEGG reaction, so a group may be only a fragment of its pathway. Arrows are two-way because the pipeline did not curate directions.

- H2O + 4-nitrophenyl phosphate <-> H(+) + 4-nitrophenolate + phosphate in the intracellular. 4-Nitrophenyl phosphate phosphohydrolase (EC 3.1.3.1, 3.1.3.2, 3.1.3.41), encoded by ETAC_13900 or ETAC_06220 or ETAC_06420 or ETAC_16670.
- H2O + Benzoyl phosphate <-> 2 H(+) + benzoate + phosphate in the intracellular. Benzoyl phosphate phosphohydrolase (EC 3.6.1.7), encoded by ETAC_06070.
- acetate + 3-hydroxy-5- oxohexanoyl-CoA <-> acetyl-CoA(4-) + 3-hydroxy-5-oxohexanoate in the intracellular. 3-hydroxy-5-oxohexanoyl-CoA:acetate CoA-transferase (EC 2.8.3.-, 2.8.3.8), encoded by ETAC_09200 or ETAC_09205.